2-Oxocarboxylic acid metabolism - Macaca fascicularis (crab-eating macaque)
KEGG pathway mcf01210
Organism: Macaca fascicularis (crab-eating macaque) (Eukaryotes > Animals > Mammals > Primates)
Genes are placed on KEGG's reference pathway by orthology. The organism may not use every step.
Class: Pathway map

2-Oxocarboxylic acids, also called 2-oxo acids and alpha-keto acids, are the most elementary set of metabolites that includes pyruvate (2-oxopropanoate), 2-oxobutanoate, oxaloacetate (2-oxosuccinate) and 2-oxoglutarate. This diagram illustrates the architecture of chain extension and modification reaction modules for 2-oxocarboxylic acids. The chain extension module RM001 is a tricarboxylic pathway where acetyl-CoA derived carbon is used to extend the chain length by one. The chain modification modules RM002 (including RM032) and RM033, together with a reductive amination step (RC00006 or RC00036), generate basic and branched-chain amino acids, respectively. The modification module RM030 is used in the biosynthesis of glucosinolates, a class of plant secondary metabolites, for conversion to oxime followed by addition of thio-glucose moiety. Furthermore, the chain extension from 2-oxoadipate to 2-oxosuberate is followed by coenzyme B biosynthesis in methonogenic archaea.

Citrate cycle, first carbon oxidation, oxaloacetate => 2-oxoglutarate (module M00010, complete in this genome)
1) Oxaloacetate + Acetyl-CoA => Citrate. Citrate + CoA <=> Acetyl-CoA + H2O + Oxaloacetate (R00351, EC 2.3.3.1). Catalysed by citrate synthase: CS (101926620).
2) Citrate => Isocitrate. Citrate <=> cis-Aconitate + H2O (R01325, EC 4.2.1.3). Catalysed by aconitate hydratase: ACO2 (101925901), ACO1 (102142663). Then: Isocitrate <=> cis-Aconitate + H2O (R01900, EC 4.2.1.3). Catalysed by aconitate hydratase: ACO2, ACO1. Alternatively: Citrate <=> Isocitrate (R01324, EC 4.2.1.3). Catalysed by aconitate hydratase: ACO2, ACO1.
3) Isocitrate => 2-Oxoglutarate. Isocitrate + NADP+ <=> Oxalosuccinate + NADPH + H+ (R01899, EC 1.1.1.42). Catalysed by isocitrate dehydrogenase: IDH2 (101925784), IDH1 (101925790). Then: Oxalosuccinate <=> 2-Oxoglutarate + CO2 (R00268, EC 1.1.1.42). Catalysed by isocitrate dehydrogenase: IDH2, IDH1. Alternatively: Isocitrate + NADP+ <=> 2-Oxoglutarate + CO2 + NADPH + H+ (R00267, EC 1.1.1.42). Catalysed by isocitrate dehydrogenase: IDH2, IDH1. Alternatively: Isocitrate + NAD+ <=> 2-Oxoglutarate + CO2 + NADH + H+ (R00709, EC 1.1.1.41). Catalysed by isocitrate dehydrogenase (NAD+): IDH3A (101865050), IDH3G (102124727), IDH3B (102129545).

Further reactions
3-Methyl-2-oxobutanoic acid <=> L-Valine. L-Valine + 2-Oxoglutarate <=> 3-Methyl-2-oxobutanoic acid + L-Glutamate (R01214, EC 2.6.1.42). Catalysed by branched-chain amino acid aminotransferase: BCAT2 (101867047), BCAT1 (102130337).
(S)-3-Methyl-2-oxopentanoic acid <=> L-Isoleucine. L-Isoleucine + 2-Oxoglutarate <=> (S)-3-Methyl-2-oxopentanoic acid + L-Glutamate (R02199, EC 2.6.1.42). Catalysed by branched-chain amino acid aminotransferase: BCAT2, BCAT1.
L-Glutamate => N-Acetyl-L-glutamate. Acetyl-CoA + L-Glutamate <=> CoA + N-Acetyl-L-glutamate (R00259, EC 2.3.1.1). Catalysed by N-acetylglutamate synthase: NAGS (102137808).
N-Acetylornithine => L-Ornithine. N-Acetylornithine + H2O <=> Acetate + L-Ornithine (R00669, EC 3.5.1.14). Catalysed by aminoacylase: 101867505, 135969729.
2-Oxoglutarate <=> L-Glutamate. L-Alanine + 2-Oxoglutarate <=> Pyruvate + L-Glutamate (R00258, EC 2.6.1.2). Catalysed by alanine transaminase: GPT (102129898), GPT2 (102134328).
Links 2-Oxoglutarate + L-Phenylalanine and L-Glutamate + Phenylpyruvate. L-Phenylalanine + 2-Oxoglutarate <=> Phenylpyruvate + L-Glutamate (R00694, EC 2.6.1.1). Catalysed by aspartate aminotransferase, cytoplasmic: GOT1 (101865666), GOT1L1 (102142672); aspartate aminotransferase, mitochondrial: GOT2 (101867025).
Links 2-Oxoglutarate + L-Tyrosine and L-Glutamate + 3-(4-Hydroxyphenyl)pyruvate. L-Tyrosine + 2-Oxoglutarate <=> 3-(4-Hydroxyphenyl)pyruvate + L-Glutamate (R00734, EC 2.6.1.1). Catalysed by aspartate aminotransferase, cytoplasmic: GOT1, GOT1L1; aspartate aminotransferase, mitochondrial: GOT2.
2-Oxoglutarate => Succinyl-CoA. 2-Oxoglutarate + CoA + NAD+ <=> Succinyl-CoA + CO2 + NADH + H+ (R08549, EC 1.2.1.105). Catalysed by 2-oxoglutarate dehydrogenase E1 component: OGDH (102122263), OGDHL (102145238); dihydrolipoyl dehydrogenase: DLD (102125836); 2-oxoglutarate dehydrogenase E2 component (dihydrolipoamide succinyltransferase): DLST (101866578).
2-Oxoadipate => Glutaryl-CoA. 2-Oxoadipate + CoA + NAD+ <=> Glutaryl-CoA + CO2 + NADH + H+ (R01933, EC 1.2.1.-). Catalysed by dihydrolipoyl dehydrogenase: DLD; 2-oxoglutarate dehydrogenase E2 component (dihydrolipoamide succinyltransferase): DLST; 2-oxoadipate dehydrogenase E1 component: DHTKD1 (102119673).
2-Oxoadipate <=> L-2-Aminoadipate. L-2-Aminoadipate + 2-Oxoglutarate <=> 2-Oxoadipate + L-Glutamate (R01939, EC 2.6.1.39). Catalysed by kynurenine/2-aminoadipate aminotransferase: AADAT (102122792).
Pyruvate => Acetyl-CoA. Pyruvate + CoA + NAD+ <=> Acetyl-CoA + CO2 + NADH + H+ (R00209, EC 1.2.1.104). Catalysed by pyruvate dehydrogenase E1 component subunit alpha: 102122039, PDHA1 (102125852), PDHA2 (102140136); pyruvate dehydrogenase E1 component subunit beta: PDHB (102140991); dihydrolipoyl dehydrogenase: DLD; pyruvate dehydrogenase E2 component (dihydrolipoyllysine-residue acetyltransferase): DLAT (102131289).
3-Methyl-2-oxobutanoic acid => 2-Methylpropanoyl-CoA. 3-Methyl-2-oxobutanoic acid + CoA + NAD+ <=> 2-Methylpropanoyl-CoA + CO2 + NADH + H+ (R01210, EC 1.2.1.25). Catalysed by 2-oxoisovalerate dehydrogenase E1 component subunit alpha: BCKDHA (102134149); 2-oxoisovalerate dehydrogenase E1 component subunit beta: BCKDHB (102136327); dihydrolipoyl dehydrogenase: DLD; 2-oxoisovalerate dehydrogenase E2 component (dihydrolipoyl transacylase): DBT (101926860).
2-Oxobutanoate <=> (S)-2-Aminobutanoate. (S)-2-Aminobutanoate + 2-Oxoglutarate <=> 2-Oxobutanoate + L-Glutamate (R10991, EC 2.6.1.42). Catalysed by branched-chain amino acid aminotransferase: BCAT2, BCAT1.
2-Oxobutanoate <=> (S)-2-Aminobutanoate. L-Alanine + 2-Oxobutanoate <=> Pyruvate + (S)-2-Aminobutanoate (R10992, EC 2.6.1.44). Catalysed by alanine-glyoxylate transaminase / (R)-3-amino-2-methylpropionate-pyruvate transaminase: AGXT2 (102140666).
(S)-3-Methyl-2-oxopentanoic acid => (S)-2-Methylbutanoyl-CoA. (S)-3-Methyl-2-oxopentanoic acid + CoA + NAD+ <=> (S)-2-Methylbutanoyl-CoA + CO2 + NADH + H+ (R03171, EC 1.2.1.25). Catalysed by 2-oxoisovalerate dehydrogenase E1 component subunit alpha: BCKDHA; 2-oxoisovalerate dehydrogenase E1 component subunit beta: BCKDHB; dihydrolipoyl dehydrogenase: DLD; 2-oxoisovalerate dehydrogenase E2 component (dihydrolipoyl transacylase): DBT.
Oxaloacetate <=> L-Aspartate. L-Aspartate + 2-Oxoglutarate <=> Oxaloacetate + L-Glutamate (R00355, EC 2.6.1.1). Catalysed by aspartate aminotransferase, cytoplasmic: GOT1, GOT1L1; aspartate aminotransferase, mitochondrial: GOT2.
4-Methyl-2-oxopentanoate <=> L-Leucine. L-Leucine + 2-Oxoglutarate <=> 4-Methyl-2-oxopentanoate + L-Glutamate (R01090, EC 2.6.1.42). Catalysed by branched-chain amino acid aminotransferase: BCAT2, BCAT1.
4-Methyl-2-oxopentanoate => 3-Methylbutanoyl-CoA. 4-Methyl-2-oxopentanoate + CoA + NAD+ <=> 3-Methylbutanoyl-CoA + CO2 + NADH + H+ (R01651, EC 1.2.1.25). Catalysed by 2-oxoisovalerate dehydrogenase E1 component subunit alpha: BCKDHA; 2-oxoisovalerate dehydrogenase E1 component subunit beta: BCKDHB; dihydrolipoyl dehydrogenase: DLD; 2-oxoisovalerate dehydrogenase E2 component (dihydrolipoyl transacylase): DBT.
L-Alanine <=> Pyruvate. L-Alanine + Glyoxylate <=> Pyruvate + Glycine (R00369, EC 2.6.1.44). Catalysed by alanine-glyoxylate transaminase / (R)-3-amino-2-methylpropionate-pyruvate transaminase: AGXT2; alanine-glyoxylate transaminase / serine-glyoxylate transaminase / serine-pyruvate transaminase: AGXT (102132786).
Links 2-Oxo-5-methylthiopentanoic acid and Homomethionine. 2-Oxo-5-methylthiopentanoic acid + L-Amino acid <=> Homomethionine + 2-Oxo acid (R08622, EC 2.6.1.-). Catalysed by branched-chain amino acid aminotransferase: BCAT2, BCAT1.
Links 2-Oxo-6-methylthiohexanoic acid and Dihomomethionine. 2-Oxo-6-methylthiohexanoic acid + L-Amino acid <=> Dihomomethionine + 2-Oxo acid (R08626, EC 2.6.1.-). Catalysed by branched-chain amino acid aminotransferase: BCAT2, BCAT1.

Modules complete in this genome
Lysine degradation, lysine => saccharopine => acetoacetyl-CoA (M00032)
Citrate cycle, first carbon oxidation, oxaloacetate => 2-oxoglutarate (M00010)
Citrate cycle, second carbon oxidation, 2-oxoglutarate => oxaloacetate (M00011)
Pyruvate oxidation, pyruvate => acetyl-CoA (M00307)
